# Cardiolipin Biosynthesis CL(10:0/i-13:0/i-14:0/17:0) (SMP0180890, PW182582)

Organism: Homo sapiens
Category: Metabolic

## Summary
Cardiolipin (CL) is an important component of the inner mitochondrial membrane where it constitutes about 20% of the total lipid composition. It is essential for the optimal function of numerous enzymes that are involved in mitochondrial energy metabolism (Wikipedia). Cardiolipin biosynthesis occurs mainly in the mitochondria, but there also exists an alternative synthesis route for CDP-diacylglycerol that takes place in the endoplasmic reticulum. This second route may supplement this pathway. All membrane-localized enzymes are coloured dark green in the image. First, dihydroxyacetone phosphate (or glycerone phosphate) from glycolysis is used by the cytosolic enzyme glycerol-3-phosphate dehydrogenase [NAD(+)] to synthesize sn-glycerol 3-phosphate. Second, the mitochondrial outer membrane enzyme glycerol-3-phosphate acyltransferase esterifies an acyl-group to the sn-1 position of sn-glycerol 3-phosphate to form 1-acyl-sn-glycerol 3-phosphate (lysophosphatidic acid or LPA). Third, the enzyme 1-acyl-sn-glycerol-3-phosphate acyltransferase converts LPA into phosphatidic acid (PA or 1,2-diacyl-sn-glycerol 3-phosphate) by esterifying an acyl-group to the sn-2 position of the glycerol backbone. PA is then transferred to the inner mitochondrial membrane to continue cardiolipin synthesis. Fourth, magnesium-dependent phosphatidate cytidylyltransferase catalyzes the conversion of PA into CDP-diacylglycerol. Fifth, CDP-diacylglycerol--glycerol-3-phosphate 3-phosphatidyltransferase synthesizes phosphatidylglycerophosphate (PGP). Sixth, phosphatidylglycerophosphatase and protein-tyrosine phosphatase dephosphorylates PGP to form phosphatidylglycerol (PG). Last, cardiolipin synthase catalyzes the synthesis of cardiolipin by transferring a phosphatidyl group from a second CDP-diacylglycerol to PG. It requires a divalent metal cation cofactor.

## Reactions among these elements
1. Dihydroxyacetone phosphate + NADH => Glycerol 3-phosphate + NAD; catalyst: Glycerol-3-phosphate dehydrogenase [NAD(+)], cytoplasmic (GPD1)
2. Decanoyl-CoA + Glycerol 3-phosphate => Coenzyme A + LysoPA(10:0/0:0); catalyst: Glycerol-3-phosphate acyltransferase (GPAM), glycerol-3-phosphate acyltransferase
3. LysoPA(10:0/0:0) + Isotridecanoyl-CoA => Coenzyme A + PA(10:0/i-13:0); catalyst: 1-Acyl-sn-glycerol-3-phosphate acyltransferase epsilon

## Proteins
Glycerol-3-phosphate dehydrogenase [NAD(+)], cytoplasmic (GPD1, P21695); 1-Acyl-sn-glycerol-3-phosphate acyltransferase epsilon (AGPAT5, Q9NUQ2); Phosphatidate cytidylyltransferase 2 (CDS2, O95674); CDP-diacylglycerol--glycerol-3-phosphate 3-phosphatidyltransferase, mitochondrial (PGS1, Q32NB8); Phosphatidylglycerophosphatase and protein-tyrosine phosphatase 1 (PTPMT1, Q8WUK0); Cardiolipin synthase (CRLS1, Q9UJA2); Glycerol-3-phosphate acyltransferase

## Genes in the diagram
GPAM

## Metabolites
Coenzyme A; Cytidine monophosphate; Cytidine triphosphate; Decanoyl-CoA; Dihydroxyacetone phosphate; Glycerol 3-phosphate; Hydrogen Ion; Isotridecanoyl-CoA; LysoPA(10:0/0:0); NAD; NADH; PA(10:0/i-13:0); PG(16:0/16:0); Phosphate; Pyrophosphate; Water

## References
PMID 16678169, PMID 21173190, PMID 22409430, PMID 16460752, PMID 24549054, PMID 7772607, PMID 14702039, PMID 17974005